One subsystem of output_orthofinder_from_CFT073 (PaulineGHG/aucomana), a genome-scale metabolic model of an organism or community that the file does not name: 4 reactions and 4 genes.

1. Aldose 1-epimerase
   β-D-galactopyranose <-> α-D-galactopyranose  (cytosol)
   Genes: LF82_0795

2. Galactokinase
   α-D-galactopyranose + ATP <-> H+ + α-D-galactose 1-phosphate + ADP  (cytosol)
   Genes: LF82_0794

3. Phosphoglucomutase
   α-D-glucopyranose 1-phosphate <-> D-glucopyranose 6-phosphate  (cytosol)
   Genes: LF82_1632

4. UDP-glucose 4-epimerase
   UDP-α-D-glucose <-> UDP-α-D-galactose  (cytosol)
   Genes: LF82_0792

Genes: LF82_0795, LF82_0794, LF82_1632, LF82_0792

Subsystem: D-galactose degradation I (Leloir pathway)